SGB_021 (petemeng/metagenomics-best-practices): L-valine biosynthesis
Organism: an organism or community that the file does not name
21 reactions and 6 genes.

reaction | equation | compartment | EC | gene rule | PMID
L-Leucine:2-oxoglutarate aminotransferase | 2-Oxoglutarate + L-Leucine <=> L-Glutamate + 4MOP | cytosol | 2.6.1.6, 2.6.1.42 | SGB_021__k141_32113_2 | -
L-Valine:2-oxoglutarate aminotransferase | 2-Oxoglutarate + L-Valine <=> L-Glutamate + 3-Methyl-2-oxobutanoate | cytosol | 2.6.1.6, 2.6.1.42 | SGB_021__k141_32113_2 | -
L-Isoleucine:2-oxoglutarate aminotransferase | 2-Oxoglutarate + L-Isoleucine <=> L-Glutamate + 3MOP | cytosol | 2.6.1.6, 2.6.1.42 | SGB_021__k141_32113_2 | -
(R)-2,3-Dihydroxy-3-methylbutanoate:NADP+ oxidoreductase (isomerizing) | NADP + (2R)-2,3-dihydroxy-3-methylbutanoate <=> H+ + NADPH + (2S)-2-hydroxy-2-methyl-3-oxobutanoate | cytosol | 1.1.1.86 | SGB_021__k141_79_21 | -
(S)-2-Acetolactate pyruvate-lyase (carboxylating) | TPP + (2S)-2-hydroxy-2-methyl-3-oxobutanoate <=> Pyruvate + 2-Hydroxyethyl-ThPP | cytosol | 2.2.1.6 | - | -
pyruvate:pyruvate acetaldehydetransferase (decarboxylating) | H+ + 2 Pyruvate => CO2 + ALCTT | cytosol | 2.2.1.6 | - | -
2-Acetolactate pyruvate-lyase (carboxylating) | ALCTT + TPP <=> Pyruvate + 2-Hydroxyethyl-ThPP | cytosol | 2.2.1.6 | - | -
pyruvate:thiamin diphosphate acetaldehydetransferase (decarboxylating) | H+ + Pyruvate + TPP => CO2 + 2-Hydroxyethyl-ThPP | cytosol | 2.2.1.6 | SGB_021__k141_35556_7 | -
(S)-2-Aceto-2-hydroxybutanoate pyruvate-lyase (carboxylating) | 2-Hydroxyethyl-ThPP + 2-Oxobutyrate <=> TPP + 2-Aceto-2-hydroxybutanoate | cytosol | 2.2.1.6 | - | -
(S)-2-Aceto-2-hydroxybutanoate:NADP+ oxidoreductase (isomerizing) | 2-Aceto-2-hydroxybutanoate <=> (R)-3-Hydroxy-3-methyl-2-oxopentanoate | cytosol | 1.1.1.86 | SGB_021__k141_79_21 | -
(R)-2,3-Dihydroxy-3-methylpentanoate:NADP+ oxidoreductase (isomerizing) | NADP + 2,3-Dihydroxy-3-methylvalerate <=> H+ + NADPH + (R)-3-Hydroxy-3-methyl-2-oxopentanoate | cytosol | 1.1.1.86 | SGB_021__k141_79_21 | -
ketol-acid reductoisomerase (2-Acetolactate) | H+ + NADPH + 2-Aceto-2-hydroxybutanoate <=> NADP + 2,3-Dihydroxy-3-methylvalerate | cytosol | 1.1.1.86 | SGB_021__k141_79_21 | -
(R)-2,3-Dihydroxy-3-methylpentanoate hydro-lyase | 2,3-Dihydroxy-3-methylvalerate => H2O + 3MOP | cytosol | 4.2.1.9 | SGB_021__k141_26686_4 or SGB_021__k141_32024_3 or SGB_021__k141_53415_8 | -
dihydroxy-acid dehydratase (2,3-dihydroxy-3-methylpentanoate) | 2,3-Dihydroxy-3-methylvalerate => H2O + (R)-2-Oxo-3-methylpentanoate | cytosol | 4.2.1.9 | SGB_021__k141_26686_4 or SGB_021__k141_32024_3 or SGB_021__k141_53415_8 | -
pyruvate:2-oxobutanoate acetaldehydetransferase (decarboxylating) | H+ + Pyruvate + 2-Oxobutyrate => CO2 + 2-Aceto-2-hydroxybutanoate | cytosol | 2.2.1.6 | - | -
pyruvate:pyruvate acetaldehydetransferase (decarboxylating) | H+ + 2 Pyruvate => CO2 + (2S)-2-hydroxy-2-methyl-3-oxobutanoate | cytosol | 2.2.1.6 | - | -
(S)-2-Acetolactate methylmutase | (2S)-2-hydroxy-2-methyl-3-oxobutanoate <=> 2-Oxo-3-hydroxyisovalerate | cytosol | 1.1.1.86 | SGB_021__k141_79_21 | -
(R)-2,3-Dihydroxy-3-methylbutanoate:NADP+ oxidoreductase (isomerizing) | NADP + 2,3-Dihydroxy-isovalerate <=> H+ + NADPH + 2-Oxo-3-hydroxyisovalerate | cytosol | 1.1.1.86 | SGB_021__k141_79_21 | -
2,3-Dihydroxy-3-methylbutanoate:NADP+ oxidoreductase (isomerizing) | H+ + ALCTT + NADPH => NADP + 2,3-Dihydroxy-isovalerate | cytosol | 1.1.1.86 | SGB_021__k141_79_21 | -
2,3-Dihydroxy-3-methylbutanoate hydro-lyase | 2,3-Dihydroxy-isovalerate => H2O + 3-Methyl-2-oxobutanoate | cytosol | 4.2.1.9 | SGB_021__k141_26686_4 or SGB_021__k141_32024_3 or SGB_021__k141_53415_8 | -
(R)-2,3-Dihydroxy-3-methylbutanoate hydro-lyase | (2R)-2,3-dihydroxy-3-methylbutanoate => H2O + 3-Methyl-2-oxobutanoate | cytosol | 4.2.1.9 | SGB_021__k141_26686_4 or SGB_021__k141_32024_3 or SGB_021__k141_53415_8 | -

Genes: SGB_021__k141_35556_7, SGB_021__k141_32113_2, SGB_021__k141_26686_4, SGB_021__k141_32024_3, SGB_021__k141_53415_8, SGB_021__k141_79_21